iDT1278_n (alexander-alleman/Azotobactervinelandii_metabolicmodel): Energy Metabolism
Organism: an organism or community that the file does not name
7 reactions and 37 genes.
The model file names no subsystems; reactions are grouped by the subsystem or pathway that their identifiers have in BiGG, VMH, KEGG or MetaCyc, so a group may be only a fragment of its pathway.

- FADH2 + 2 NAD+ + Ferredoxin (reduced form 4:2) <=> 2 NADH + FAD + Ferredoxin (oxidized form 4:2) in the cytosol. NAD:FAD oxidoreductase, encoded by Avin_03780 and Avin_18430 and Avin_20830 and Avin_21900 and Avin_37800 and Avin_39430.
- H+ + NADH => NAD+ + Hydrogen in the cytosol. NAD-linked hydrogenase (EC 1.12.1.2, 1.12.1.5), encoded by (Avin_28470 and Avin_28480 and Avin_28490 and Avin_04390 and Avin_04400) or (Avin_50480 and Avin_50490 and Avin_50510 and Avin_50550). Closed in the default model.
- 4 H+ [cytosol] + 0.5 O2 [cytosol] + 2 Ferrocytochrome C [cytosol] => 2 H+ [periplasm] + H2O [cytosol] + 2 Ferricytochrome c [cytosol]. Cytochrome-c oxidase (2 protons translocated) periplasm (EC 1.9.3.1), encoded by (Avin_01010 and Avin_00990 and Avin_01020) or (Avin_11180 and Avin_00990 and Avin_01020).
- Ferricytochrome c + Ferrocytochrome c C42H53FeN8O6S2 <=> Ferrocytochrome C + Ferricytochrome b in the cytosol. Cytochrome b Cytochrome c electron transfer, encoded by Avin_10230.
- H+ [periplasm] + Ferrocytochrome C [cytosol] + Periplasmic cytochromes c type oxidized [periplasm] <=> H+ [cytosol] + Ferricytochrome c [cytosol] + Periplasmic cytochromes c type - reduced [periplasm]. Periplasmic Cytochromes Intracellular cytochrome electron transfer (proton coupled, 1 H+ in), encoded by Avin_10230.
- FADH2 + Menaquinone 8 => Menaquinol 8 + FAD in the cytosol. Menaquinone:FAD oxidoreductase, encoded by (Avin_10520 and Avin_10530 and Avin_10540) or (Avin_15190 and Avin_10520 and Avin_43330) or (Avin_16420 and Avin_16410 and Avin_43330).
- Menaquinol 8 [cytosol] => Menaquinone 8 [cytosol] + Hydrogen [periplasm]. Hydrogenase (menaquinole, no proton translocation) (periplasm), encoded by Avin_50560 and Avin_50570 and Avin_50580 and Avin_50590 and Avin_50530 and Avin_50540 and Avin_50440 and Avin_50450 and Avin_50460 and Avin_50470 and Avin_50480 and Avin_50490. Closed in the default model.